ftINIT_iMiceBrain (BaloniLab/iMiceBrain): Fatty acid oxidation (part 1 of 5)
Organism: Mus musculus
786 reactions and 83 genes.

1. Acetyl CoA C acetyltransferase  octanoyl CoA   peroxisomal, EC 2.3.1.16, 2.3.1.9
   Coenzyme A + 3-Oxodecanoyl Coenzyme A -> Acetyl Coenzyme A + Octanoyl Coenzyme A (N-C8:0 Coenzyme A)  (peroxisome)
   Genes: Acaa1b

2. Carnitine O acetyltransferase  reverse direction  peroxisomal, EC 2.3.1.7
   Acetyl Coenzyme A + L-Carnitine <-> Coenzyme A + O-Acetylcarnitine  (peroxisome)
   Genes: Crat

3. Acetyl Coenzyme A C-Acyltransferase
   Coenzyme A + 3-Oxolinoleoyl Coenzyme A <-> Acetyl Coenzyme A + Cis,Cis-Palmito-7,10-Dienoyl Coenzyme A  (peroxisome)
   Genes: Acaa1b

4. RE1517X
   Flavin Adenine Dinucleotide Oxidized + Cis,Cis-Palmito-7,10-Dienoyl Coenzyme A <-> Flavin Adenine Dinucleotide Reduced + Trans,Cis,Cis-2,7,10-Hexadecatrienoyl Coenzyme A  (peroxisome)
   Genes: Acox1 or Acox3

5. Enoyl Coenzyme A Hydratase
   Water + Trans,Cis,Cis-2,7,10-Hexadecatrienoyl Coenzyme A <-> (3S)-3-Hydroxy-Cis,Cis-Palmito-7,10-Dienoyl Coenzyme A  (peroxisome)
   Genes: Ehhadh

6. 3-Hydroxyacyl Coenzyme A Dehydrogenase
   Nicotinamide Adenine Dinucleotide + (3S)-3-Hydroxy-Cis,Cis-Palmito-7,10-Dienoyl Coenzyme A <-> Proton + Nicotinamide Adenine Dinucleotide - Reduced + 3-Oxo-Cis,Cis-7,10-Hexadecadienoyl Coenzyme A  (peroxisome)
   Genes: Hsd17b4 or Ehhadh

7. Acetyl Coenzyme A C-Acyltransferase
   Coenzyme A + 3-Oxo-Cis,Cis-7,10-Hexadecadienoyl Coenzyme A <-> Acetyl Coenzyme A + Cis,Cis-Myristo-5,8-Dienoyl Coenzyme A  (peroxisome)
   Genes: Acaa1b

8. RE1518X
   Flavin Adenine Dinucleotide Oxidized + Cis,Cis-Myristo-5,8-Dienoyl Coenzyme A -> Flavin Adenine Dinucleotide Reduced + Trans-2-Cis,Cis-5,8-Tetradecatrienoyl Coenzyme A  (peroxisome)
   Genes: Acox1 or Acox3

9. Enoyl Coenzyme A Hydratase
   Water + Trans-2-Cis,Cis-5,8-Tetradecatrienoyl Coenzyme A <-> 3(S)-Hydroxy-5Z,8Z-Tetradecadienoyl Coenzyme A  (peroxisome)
   Genes: Ehhadh

10. 3-Hydroxyacyl Coenzyme A Dehydrogenase
   Nicotinamide Adenine Dinucleotide + 3(S)-Hydroxy-5Z,8Z-Tetradecadienoyl Coenzyme A <-> Proton + Nicotinamide Adenine Dinucleotide - Reduced + 3-Oxo-Cis,Cis-5,8-Tetradecadienoyl Coenzyme A  (peroxisome)
   Genes: Hsd17b4 or Ehhadh

11. Acetyl Coenzyme A C-Acyltransferase
   Coenzyme A + 3-Oxo-Cis,Cis-5,8-Tetradecadienoyl Coenzyme A <-> Acetyl Coenzyme A + Cis,Cis-3,6-Dodecadienoyl Coenzyme A  (peroxisome)
   Genes: Acaa1b

12. Dodecenoyl Coenzyme A Isomerase
   Cis,Cis-3,6-Dodecadienoyl Coenzyme A <-> Trans,Cis-Lauro-2,6-Dienoyl Coenzyme A  (peroxisome)
   Genes: Eci2 or Ehhadh

13. Enoyl Coenzyme A Hydratase
   Water + Trans,Cis-Lauro-2,6-Dienoyl Coenzyme A <-> (3S)-3-Hydroxydodec-Cis-6-Enoyl Coenzyme A  (peroxisome)
   Genes: Ehhadh

14. RE1527X
   Nicotinamide Adenine Dinucleotide + (3S)-3-Hydroxydodec-Cis-6-Enoyl Coenzyme A <-> Proton + Nicotinamide Adenine Dinucleotide - Reduced + 3-Oxolaur-6-Cis-Enoyl Coenzyme A  (peroxisome)
   Genes: Hsd17b4 or Ehhadh

15. Acetyl Coenzyme A C-Acyltransferase
   Coenzyme A + 3-Oxolaur-6-Cis-Enoyl Coenzyme A <-> Acetyl Coenzyme A + 4-Decenoyl Coenzyme A  (peroxisome)
   Genes: Acaa1b

16. Acetyl Coenzyme A C-Acyltransferase
   Coenzyme A + 3-Oxo-Dihomo-Gama-Linolenoyl Coenzyme A <-> Acetyl Coenzyme A + Gamma-Linolenoyl Coenzyme A  (peroxisome)
   Genes: Acaa1b

17. Acetyl Coenzyme A C-Acyltransferase
   Coenzyme A + 3-Oxo-6Z,9Z,12Z-Octadecatrienoyl Coenzyme A <-> Acetyl Coenzyme A + 4Z,7Z,10Z-Hexadecatrienoyl Coenzyme A  (peroxisome)
   Genes: Acaa1b

18. Acyl Coenzyme A Oxidase
   Oxygen + 4Z,7Z,10Z-Hexadecatrienoyl Coenzyme A -> Hydrogen Peroxide + 2E,4Z,7Z,10Z-Hexadecatetraenoyl Coenzyme A  (peroxisome)
   Genes: Acox3 or Acox2 or Acox1

19. 2,4-Dienoyl Coenzyme A Reductase (NADPH)
   Proton + Nicotinamide Adenine Dinucleotide Phosphate - Reduced + 2E,4Z,7Z,10Z-Hexadecatetraenoyl Coenzyme A <-> Nicotinamide Adenine Dinucleotide Phosphate + 3Z,7Z,10Z-Hexadecatrienoyl Coenzyme A  (peroxisome)
   Genes: Decr2

20. Dodecenoyl Coenzyme A Isomerase
   3Z,7Z,10Z-Hexadecatrienoyl Coenzyme A <-> Trans,Cis,Cis-2,7,10-Hexadecatrienoyl Coenzyme A  (peroxisome)
   Genes: Eci2 or Ehhadh

21. Acetyl Coenzyme A C-Acyltransferase
   2 Proton + Coenzyme A + 3-Oxo-All-Cis-6,9,12,15,18-Tetracosapentaenoyl Coenzyme A <-> Acetyl Coenzyme A + Adrenoyl Coenzyme A  (peroxisome)
   Genes: Acaa1b

22. Choloyl Coenzyme A Hydrolase
   Acetyl Coenzyme A + Water -> Proton + Coenzyme A + Acetate  (peroxisome)
   Genes: Acot8

23. Acyl Coenzyme A Oxidase
   Oxygen + Gamma-Linolenoyl Coenzyme A -> Hydrogen Peroxide + 2E,6Z,9Z,12Z-Octadecatetraenoyl Coenzyme A  (peroxisome)
   Genes: Acox3 or Acox2 or Acox1

24. Enoyl Coenzyme A Hydratase
   Water + 2E,6Z,9Z,12Z-Octadecatetraenoyl Coenzyme A <-> 3(S)-Hydroxy-6Z,9Z,12Z-Octadecatrienoyl Coenzyme A  (peroxisome)
   Genes: Ehhadh

25. 3-Hydroxyacyl Coenzyme A Dehydrogenase
   Nicotinamide Adenine Dinucleotide + 3(S)-Hydroxy-6Z,9Z,12Z-Octadecatrienoyl Coenzyme A <-> Proton + Nicotinamide Adenine Dinucleotide - Reduced + 3-Oxo-6Z,9Z,12Z-Octadecatrienoyl Coenzyme A  (peroxisome)
   Genes: Hsd17b4 or Ehhadh

26. RE1519X
   Flavin Adenine Dinucleotide Oxidized + 4-Decenoyl Coenzyme A <-> Flavin Adenine Dinucleotide Reduced + 2,4-Decadienoyl Coenzyme A  (peroxisome)
   Genes: Acox1 or Acox3

27. Fatty Acid Beta Oxidation (C10:2->C10:1), Peroxisomal
   Proton + Nicotinamide Adenine Dinucleotide Phosphate - Reduced + 2,4-Decadienoyl Coenzyme A -> Nicotinamide Adenine Dinucleotide Phosphate + 3-Decenoyl Coenzyme A  (peroxisome)
   Genes: Decr2

28. Isomerization (C10:1), Peroxisomal
   3-Decenoyl Coenzyme A -> Trans-Dec-2-Enoyl Coenzyme A  (peroxisome)
   Genes: Ehhadh or Eci2

29. 2, 4-Dienoyl Coenzyme A Reductase (NADPH)
   Proton + Nicotinamide Adenine Dinucleotide - Reduced + 2,4-Decadienoyl Coenzyme A -> Nicotinamide Adenine Dinucleotide + 3-Decenoyl Coenzyme A  (peroxisome)
   Genes: Decr1 or Decr2

30. Acyl Coenzyme A Oxidase
   4-Decenoyl Coenzyme A -> 2 Proton + 2,4-Decadienoyl Coenzyme A  (peroxisome)
   Genes: Acox3 or Acox1

31. Octanoyl-CoA:L-carnitine O-octanoyltransferase EC:2.3.1.137
   Octanoyl Coenzyme A (N-C8:0 Coenzyme A) + L-Carnitine -> Coenzyme A + Octanoyl Carnitine  (peroxisome)
   Genes: Crot

32. Acyl Coenzyme A Oxidase
   Octanoyl Coenzyme A (N-C8:0 Coenzyme A) + Oxygen -> Hydrogen Peroxide + (2E)-Octenoyl Coenzyme A  (peroxisome)
   Genes: Acox3 or Acox1

33. Enoyl Coenzyme A Hydratase
   Water + (2E)-Octenoyl Coenzyme A -> 3S-Hydroxy-Octanoyl Coenzyme A  (peroxisome)
   Genes: Ehhadh

34. 3-Hydroxyacyl Coenzyme A Dehydrogenase
   Nicotinamide Adenine Dinucleotide + 3S-Hydroxy-Octanoyl Coenzyme A -> Proton + Nicotinamide Adenine Dinucleotide - Reduced + 3-Oxo-Octanoyl Coenzyme A  (peroxisome)
   Genes: Ehhadh or Hsd17b4

35. Acetyl Coenzyme A C-Acyltransferase
   Coenzyme A + 3-Oxo-Octanoyl Coenzyme A -> Acetyl Coenzyme A + Hexanoyl Coenzyme A (N-C6:0Coenzyme A)  (peroxisome)
   Genes: Acaa1b or Myo5b

36. Acyl Coenzyme A Oxidase
   Oxygen + Hexanoyl Coenzyme A (N-C6:0Coenzyme A) -> Hydrogen Peroxide + Trans-Hex-2-Enoyl Coenzyme A  (peroxisome)
   Genes: Acox3 or Acox1

37. Enoyl Coenzyme A Hydratase
   Water + Trans-Hex-2-Enoyl Coenzyme A -> 3S-Hydroxy-Hexanoyl Coenzyme A  (peroxisome)
   Genes: Ehhadh

38. 3-Hydroxyacyl Coenzyme A Dehydrogenase
   Nicotinamide Adenine Dinucleotide + 3S-Hydroxy-Hexanoyl Coenzyme A -> Proton + Nicotinamide Adenine Dinucleotide - Reduced + 3-Oxo-Hexanoyl Coenzyme A  (peroxisome)
   Genes: Ehhadh or Hsd17b4

39. Acetyl Coenzyme A C-Acyltransferase
   Coenzyme A + 3-Oxo-Hexanoyl Coenzyme A -> Acetyl Coenzyme A + Butanoyl Coenzyme A  (peroxisome)
   Genes: Acaa1b or Myo5b

40. Acyl Coenzyme A Oxidase
   Oxygen + Butanoyl Coenzyme A -> Hydrogen Peroxide + Crotonoyl Coenzyme A  (peroxisome)
   Genes: Acox3 or Acox1

41. Acetyl CoA C acyltransferase  decanoyl CoA   peroxisomal, EC 2.3.1.9
   Coenzyme A + 3-Oxododecanoyl Coenzyme A -> Acetyl Coenzyme A + Decanoyl Coenzyme A (N-C10:0 Coenzyme A)  (peroxisome)
   Genes: Acaa1b

42. Acyl CoA oxidase  decanoyl CoA   peroxisomal
   Decanoyl Coenzyme A (N-C10:0 Coenzyme A) + Oxygen -> Hydrogen Peroxide + Trans-Dec-2-Enoyl Coenzyme A  (peroxisome)
   Genes: Acox3 or Acox1

43. Acetyl CoA C acetyltransferase  dodecanoyl   peroxisomal, EC 2.3.1.16, 2.3.1.9
   Coenzyme A + 3-Oxotetradecanoyl Coenzyme A -> Acetyl Coenzyme A + Lauroyl Coenzyme A  (peroxisome)
   Genes: Acaa1b

44. Acyl CoA oxidase  dodecanoyl CoA   peroxisomal
   Lauroyl Coenzyme A + Oxygen -> Hydrogen Peroxide + Trans-Dodec-2-Enoyl Coenzyme A  (peroxisome)
   Genes: Acox3 or Acox1

45. C226 transport into the mitochondria
   Coenzyme A + Docosahexaenoylcarnitine <-> L-Carnitine + Cervonyl Coenzyme A  (mitochondrion)
   Genes: Cpt2

46. Beta oxidation of long chain fatty acid
   10 Water + 10 Coenzyme A + 10 Nicotinamide Adenine Dinucleotide + 4 Flavin Adenine Dinucleotide Oxidized + Cervonyl Coenzyme A -> 10 Proton + 10 Nicotinamide Adenine Dinucleotide - Reduced + 11 Acetyl Coenzyme A + 4 Flavin Adenine Dinucleotide Reduced  (mitochondrion)
   Genes: Acads or Acadm

47. Acetyl Coa carboxylase  mitochondrial, EC 6.4.1.2
   Acetyl Coenzyme A + Adenosine Triphosphate + Bicarbonate -> Proton + Adenosine Diphosphate + Malonyl Coenzyme A + Orthophosphate  (mitochondrion)
   Genes: Acacb

48. Malonyl-CoA Decarboxylase, mitochondrial, EC 4.1.1.9
   Proton + Malonyl Coenzyme A -> Carbon Dioxide + Acetyl Coenzyme A  (mitochondrion)
   Genes: Mlycd

49. Carnitine O aceyltransferase  mitochondrial, EC 2.3.1.7
   Coenzyme A + O-Acetylcarnitine <-> Acetyl Coenzyme A + L-Carnitine  (mitochondrion)
   Genes: Crat

50. Acetyl Coenzyme A C-Acyltransferase
   Coenzyme A + 3-Oxolinoleoyl Coenzyme A <-> Acetyl Coenzyme A + Cis,Cis-Palmito-7,10-Dienoyl Coenzyme A  (mitochondrion)
   Genes: Acaa2 or Hadhb or Hadha

51. RE1517M
   Flavin Adenine Dinucleotide Oxidized + Cis,Cis-Palmito-7,10-Dienoyl Coenzyme A <-> Flavin Adenine Dinucleotide Reduced + Trans,Cis,Cis-2,7,10-Hexadecatrienoyl Coenzyme A  (mitochondrion)
   Genes: Acadl or Acox1

52. Enoyl Coenzyme A Hydratase
   Water + Trans,Cis,Cis-2,7,10-Hexadecatrienoyl Coenzyme A <-> (3S)-3-Hydroxy-Cis,Cis-Palmito-7,10-Dienoyl Coenzyme A  (mitochondrion)
   Genes: Echs1 or Hadha or Ehhadh or Hadhb

53. 3-Hydroxyacyl Coenzyme A Dehydrogenase
   Nicotinamide Adenine Dinucleotide + (3S)-3-Hydroxy-Cis,Cis-Palmito-7,10-Dienoyl Coenzyme A <-> Proton + Nicotinamide Adenine Dinucleotide - Reduced + 3-Oxo-Cis,Cis-7,10-Hexadecadienoyl Coenzyme A  (mitochondrion)
   Genes: Hsd17b4 or Ehhadh or Hadh or Hsd17b10

54. Acetyl Coenzyme A C-Acyltransferase
   Coenzyme A + 3-Oxo-Cis,Cis-7,10-Hexadecadienoyl Coenzyme A <-> Acetyl Coenzyme A + Cis,Cis-Myristo-5,8-Dienoyl Coenzyme A  (mitochondrion)
   Genes: Acaa2 or Hadhb or Hadha

55. Acyl Coenzyme A Oxidase
   Oxygen + Cis,Cis-Myristo-5,8-Dienoyl Coenzyme A -> Hydrogen Peroxide + Trans-2-Cis,Cis-5,8-Tetradecatrienoyl Coenzyme A  (mitochondrion)
   Genes: Acox1

56. Enoyl Coenzyme A Hydratase
   Water + Trans-2-Cis,Cis-5,8-Tetradecatrienoyl Coenzyme A <-> 3(S)-Hydroxy-5Z,8Z-Tetradecadienoyl Coenzyme A  (mitochondrion)
   Genes: Echs1 or Hadha or Ehhadh or Hadhb

57. 3-Hydroxyacyl Coenzyme A Dehydrogenase
   Nicotinamide Adenine Dinucleotide + 3(S)-Hydroxy-5Z,8Z-Tetradecadienoyl Coenzyme A <-> Proton + Nicotinamide Adenine Dinucleotide - Reduced + 3-Oxo-Cis,Cis-5,8-Tetradecadienoyl Coenzyme A  (mitochondrion)
   Genes: Hsd17b4 or Ehhadh or Hadh or Hsd17b10

58. Acetyl Coenzyme A C-Acyltransferase
   Coenzyme A + 3-Oxo-Cis,Cis-5,8-Tetradecadienoyl Coenzyme A <-> Acetyl Coenzyme A + Cis,Cis-3,6-Dodecadienoyl Coenzyme A  (mitochondrion)
   Genes: Acaa2 or Hadhb or Hadha

59. Dodecenoyl Coenzyme A Isomerase
   Cis,Cis-3,6-Dodecadienoyl Coenzyme A <-> Trans,Cis-Lauro-2,6-Dienoyl Coenzyme A  (mitochondrion)
   Genes: Eci1 or Eci2 or Ehhadh

60. Enoyl Coenzyme A Hydratase
   Water + Trans,Cis-Lauro-2,6-Dienoyl Coenzyme A <-> (3S)-3-Hydroxydodec-Cis-6-Enoyl Coenzyme A  (mitochondrion)
   Genes: Echs1 or Hadha or Ehhadh or Hadhb

61. 3-Hydroxyacyl Coenzyme A Dehydrogenase
   Nicotinamide Adenine Dinucleotide + (3S)-3-Hydroxydodec-Cis-6-Enoyl Coenzyme A <-> Proton + Nicotinamide Adenine Dinucleotide - Reduced + 3-Oxolaur-6-Cis-Enoyl Coenzyme A  (mitochondrion)
   Genes: Hsd17b4 or Ehhadh or Hadh or Hsd17b10

62. Acetyl Coenzyme A C-Acyltransferase
   Coenzyme A + 3-Oxolaur-6-Cis-Enoyl Coenzyme A <-> Acetyl Coenzyme A + 4-Decenoyl Coenzyme A  (mitochondrion)
   Genes: Acaa2 or Hadhb or Hadha

63. Acetyl Coenzyme A C-Acyltransferase
   Coenzyme A + 3-Oxo-Cis-8-Tetradecenoyl Coenzyme A <-> Acetyl Coenzyme A + Cis-6-Dodecenoyl Coenzyme A  (mitochondrion)
   Genes: Acaa2 or Hadhb or Hadha

64. Acyl Coenzyme A Oxidase
   Oxygen + Cis-6-Dodecenoyl Coenzyme A -> Hydrogen Peroxide + Trans,Cis-Lauro-2,6-Dienoyl Coenzyme A  (mitochondrion)
   Genes: Acox1

65. Acetyl Coenzyme A C-Acyltransferase
   Coenzyme A + 3-Oxo-4(R),8-Dimethyl-Nonanoyl Coenzyme A <-> Acetyl Coenzyme A + 2(R),6-Dimethyl-Heptanoyl Coenzyme A  (mitochondrion)
   Genes: Acaa2 or Hadhb or Hadha

66. Alpha-Methylacyl Coenzyme A Racemase
   2(S),6-Dimethyl-Heptanoyl Coenzyme A <-> 2(R),6-Dimethyl-Heptanoyl Coenzyme A  (mitochondrion)
   Genes: Amacr

67. Acetyl Coenzyme A C-Acyltransferase
   Coenzyme A + 3-Oxo-4-Methyl-Pentanoyl Coenzyme A <-> Acetyl Coenzyme A + Isobutyryl Coenzyme A  (mitochondrion)
   Genes: Acaa2 or Hadhb or Hadha

68. Fatty Acid Beta Oxidation (C10:1->C10:2), Mitochondrial
   Flavin Adenine Dinucleotide Oxidized + 4-Decenoyl Coenzyme A -> Flavin Adenine Dinucleotide Reduced + 2,4-Decadienoyl Coenzyme A  (mitochondrion)
   Genes: Acox1 or Acadm

69. Reduction (C10:2->C10:1), Mitochondrial
   Proton + Nicotinamide Adenine Dinucleotide Phosphate - Reduced + 2,4-Decadienoyl Coenzyme A -> Nicotinamide Adenine Dinucleotide Phosphate + 3-Decenoyl Coenzyme A  (mitochondrion)
   Genes: Decr1

70. Dodecenoyl Coenzyme A Isomerase
   Trans-Dec-2-Enoyl Coenzyme A <-> 3-Decenoyl Coenzyme A  (mitochondrion)
   Genes: Eci1 or Eci2 or Ehhadh

71. 2, 4-Dienoyl Coenzyme A Reductase (NADPH)
   Proton + Nicotinamide Adenine Dinucleotide - Reduced + 2,4-Decadienoyl Coenzyme A -> Nicotinamide Adenine Dinucleotide + 3-Decenoyl Coenzyme A  (mitochondrion)
   Genes: Decr1 or Decr2

72. Dodecenoyl Coenzyme A Isomerase
   Trans-2-Cis,Cis-5,8-Tetradecatrienoyl Coenzyme A <-> (3E,5Z,8Z)-Tetradecatrienoyl Coenzyme A  (mitochondrion)
   Genes: Eci1 or Eci2 or Ehhadh

73. RE3000M
   (3E,5Z,8Z)-Tetradecatrienoyl Coenzyme A <-> Trans-2-Cis,Cis-4,8-Tetradecatrienoyl Coenzyme A  (mitochondrion)
   Genes: Ech1

74. 2,4-Dienoyl Coenzyme A Reductase (NADPH)
   Proton + Nicotinamide Adenine Dinucleotide Phosphate - Reduced + Trans-2-Cis,Cis-4,8-Tetradecatrienoyl Coenzyme A <-> Nicotinamide Adenine Dinucleotide Phosphate + Trans-3-Cis-8-Tetradecadienoyl Coenzyme A  (mitochondrion)
   Genes: Decr1

75. Dodecenoyl Coenzyme A Isomerase
   Trans-2-Cis-8-Tetradecadienoyl Coenzyme A <-> Trans-3-Cis-8-Tetradecadienoyl Coenzyme A  (mitochondrion)
   Genes: Eci1 or Eci2 or Ehhadh

76. Dodecenoyl Coenzyme A Isomerase
   3Z,7Z,10Z-Hexadecatrienoyl Coenzyme A <-> Trans,Cis,Cis-2,7,10-Hexadecatrienoyl Coenzyme A  (mitochondrion)
   Genes: Eci1 or Eci2 or Ehhadh

77. Carnitine transferase
   Coenzyme A + Ocosatetraenoylcarnitine <-> Adrenoyl Coenzyme A + L-Carnitine  (mitochondrion)
   Genes: Cpt2

78. Beta oxidation of long chain fatty acid
   Water + Coenzyme A + Nicotinamide Adenine Dinucleotide + Flavin Adenine Dinucleotide Oxidized + Adrenoyl Coenzyme A -> Proton + Nicotinamide Adenine Dinucleotide - Reduced + Acetyl Coenzyme A + Flavin Adenine Dinucleotide Reduced + Arachidonoyl Coenzyme A  (mitochondrion)
   Genes: Acadm or Acads

79. Arachidonic acid transport into the mitochondria
   Coenzyme A + C20:4 Carnitine <-> L-Carnitine + Arachidonoyl Coenzyme A  (mitochondrion)
   Genes: Cpt2

80. Beta oxidation of long chain fatty acid
   9 Water + 9 Coenzyme A + 9 Nicotinamide Adenine Dinucleotide + 5 Flavin Adenine Dinucleotide Oxidized + Arachidonoyl Coenzyme A -> 9 Proton + 9 Nicotinamide Adenine Dinucleotide - Reduced + 10 Acetyl Coenzyme A + 5 Flavin Adenine Dinucleotide Reduced  (mitochondrion)
   Genes: Acads or Acadm

81. Acyl Coenzyme A Oxidase
   Oxygen + Arachidonoyl Coenzyme A -> Hydrogen Peroxide + 2-Trans-Cis,Cis,Cis,Cis-4,8,11,14-Eicosapentaenoyl Coenzyme A  (mitochondrion)
   Genes: Acox1

82. Carnitine transferase
   Coenzyme A + Eicosanoylcarnitine <-> L-Carnitine + Arachidoyl Coenzyme A  (mitochondrion)
   Genes: Cpt2

83. Beta oxidation of long chain fatty acid
   Water + Coenzyme A + Nicotinamide Adenine Dinucleotide + Flavin Adenine Dinucleotide Oxidized + Arachidoyl Coenzyme A -> Proton + Nicotinamide Adenine Dinucleotide - Reduced + Acetyl Coenzyme A + Flavin Adenine Dinucleotide Reduced + Stearoyl Coenzyme A (N-C18:0 Coenzyme A)  (mitochondrion)
   Genes: Acads or Acadm

84. Carnitine O-stearoyl transferase
   Coenzyme A + O-Octadecanoyl-R-Carnitine <-> L-Carnitine + Stearoyl Coenzyme A (N-C18:0 Coenzyme A)  (mitochondrion)
   Genes: Cpt2

85. C160 transport into the mitochondria, EC 2.3.1.21
   Coenzyme A + L-Palmitoylcarnitine <-> L-Carnitine + Palmitoyl Coenzyme A (N-C16:0 Coenzyme A)  (mitochondrion)
   Genes: Cpt2 or Cpt1a

86. C161 transport into the mitochondria
   Coenzyme A + Palmitoleoyl-Carnitine <-> L-Carnitine + Palmitoleyl Coenzyme A  (mitochondrion)
   Genes: Cpt2

87. C161 transport into the mitochondria
   Coenzyme A + Trans-Hexadec-2-Enoyl Carnitine <-> L-Carnitine + Trans-Hexadec-2-Enoyl Coenzyme A  (mitochondrion)
   Genes: Cpt2

88. Carnitine octadecenoyl transferase
   Coenzyme A + L-Oleoylcarnitine <-> L-Carnitine + Octadecenoyl Coenzyme A (N-C18:1 Coenzyme A)  (mitochondrion)
   Genes: Cpt2

89. Carnitine transferase
   Coenzyme A + 7Z,10Z,13Z,16Z,19Z-Docosapentaenoylcarnitine <-> L-Carnitine + Docosa-7,10,13,16,19-All-Cis-Pentaenoyl Coenzyme A  (mitochondrion)
   Genes: Cpt2

90. Enoyl Coenzyme A Hydratase
   10 Water + 10 Coenzyme A + 10 Nicotinamide Adenine Dinucleotide + 5 Flavin Adenine Dinucleotide Oxidized + Docosa-7,10,13,16,19-All-Cis-Pentaenoyl Coenzyme A -> 10 Proton + 10 Nicotinamide Adenine Dinucleotide - Reduced + 11 Acetyl Coenzyme A + 5 Flavin Adenine Dinucleotide Reduced  (mitochondrion)
   Genes: Acaa1b or Hsd17b10 or Acadvl or Hadha or Acadl or Acadm or Echs1 or Hadhb or Hadh or Acaa2 or Acad9

91. Carnitine O-aceyltransferase, mitochondrial
   Coenzyme A + O-Propanoylcarnitine <-> Propanoyl Coenzyme A + L-Carnitine  (mitochondrion)
   Genes: Crat

92. Carnitine transferase
   Coenzyme A + 4Z,7Z,10Z,13Z,16Z-Docosapentaenoylcarnitine <-> L-Carnitine + (4Z,7Z,10Z,13Z,16Z)-Docosapentaenoyl Coenzyme A  (mitochondrion)
   Genes: Cpt2

93. Carnitine transferase
   Coenzyme A + 8Z,11Z,14Z-Eicosatrienoylcarnitine <-> L-Carnitine + Dihomo-Gamma-Linolenyl Coenzyme A  (mitochondrion)
   Genes: Cpt2

94. DMNONCRNCPT2
   Coenzyme A + 4,8-Dimethylnonanoyl Carnitine <-> L-Carnitine + 4,8 Dimethylnonanoyl Coenzyme A  (mitochondrion)

95. Carnitine transferase
   Coenzyme A + 8Z,11Z,14Z,17Z-Eicosatetraenoylcarnitine <-> L-Carnitine + (8Z,11Z,14Z,17Z)-Eicosatetraenoyl Coenzyme A  (mitochondrion)
   Genes: Cpt2

96. Carnitine transferase
   Coenzyme A + Elaidic carnitine <-> L-Carnitine + (2E)-Octadecenoyl Coenzyme A  (mitochondrion)
   Genes: Cpt2

97. Heptadecanoate transport into the mitochondria
   Coenzyme A + Heptadecanoylcarnitine <-> L-Carnitine + Heptadecanoyl Coenzyme A  (mitochondrion)
   Genes: Cpt2

98. Carnitine transferase
   Coenzyme A + 6Z,9Z-Octadecadienoylcarnitine <-> L-Carnitine + (6Z,9Z)-Octadecadienoyl Coenzyme A  (mitochondrion)
   Genes: Cpt2

99. Carnitine transferase
   Coenzyme A + Linoleyl Carnitine <-> L-Carnitine + Linoleic Coenzyme A  (mitochondrion)
   Genes: Cpt2

100. Carnitine transferase
   Coenzyme A + Alpha-Linolenyl Carnitine <-> L-Carnitine + Alpha-Linolenoyl Coenzyme A  (mitochondrion)
   Genes: Cpt2

101. Carnitine transferase
   Coenzyme A + Gamma-Linolenoylcarnitine <-> L-Carnitine + Gamma-Linolenoyl Coenzyme A  (mitochondrion)
   Genes: Cpt2

102. Pentadecanoate transport into the mitochondria
   Coenzyme A + Pentadecanoylcarnitine <-> L-Carnitine + Pentadecanoyl Coenzyme A  (mitochondrion)
   Genes: Cpt2

103. R group transport into the mitochondria
   Coenzyme A + R Total 3 Carnitine <-> L-Carnitine + R Total 3 Coenzyme A  (mitochondrion)
   Genes: Cpt2

104. Carnitine transferase
   Coenzyme A + 6Z,9Z,12Z,15Z-Octadecatetraenoylcarnitine <-> L-Carnitine + Stearidonoyl Coenzyme A  (mitochondrion)
   Genes: Cpt2

105. Carnitine transferase
   Coenzyme A + 9Z,12Z,15Z,18Z,21Z-Tetracosapentaenoylcarnitine <-> L-Carnitine + (9Z,12Z,15Z,18Z,21Z)-Tetracosapentaenoyl Coenzyme A  (mitochondrion)
   Genes: Cpt2

106. Carnitine transferase
   Coenzyme A + 6Z,9Z,12Z,15Z,18Z-Tetracosapentaenoylcarnitine <-> L-Carnitine + Tetracosa-6,9,12,15,18-All-Cis-Pentaenoyl Coenzyme A  (mitochondrion)
   Genes: Cpt2

107. Carnitine transferase
   Coenzyme A + 9Z,12Z,15Z,18Z-Tetracosatetraenoylcarnitine <-> L-Carnitine + (9Z,12Z,15Z,18Z)-Tetracosatetraenoyl Coenzyme A  (mitochondrion)
   Genes: Cpt2

108. Carnitine transferase
   Coenzyme A + 5Z,8Z,11Z,14Z,17Z-Eicosapentaenoylcarnitine <-> L-Carnitine + Eicosa-5,8,11,14,17-All-Cis-Pentaenoyl Coenzyme A  (mitochondrion)
   Genes: Cpt2

109. Carnitine transferase
   Coenzyme A + Tetradecenoylcarnitine(5) <-> L-Carnitine + Myristoyl Coenzyme A  (mitochondrion)
   Genes: Cpt2

110. Palmitoyl Coenzyme A:L-Carnitine O-Palmitoyltransferase
   Proton + Malonyl Coenzyme A + L-Carnitine <-> Coenzyme A + Malonyl-Carnitin  (mitochondrion)
   Genes: Cpt1a and Cpt2

111. Octanoyl-CoA:L-carnitine O-octanoyltransferase EC:2.3.1.137
   Coenzyme A + Octanoyl Carnitine <-> L-Carnitine + Octanoyl Coenzyme A (N-C8:0 Coenzyme A)  (mitochondrion)
   Genes: Crot

112. Transport of butyryl carnitine in the mitochondrial matrix for final hydrolysis
   Coenzyme A + Butyryl Carnitine <-> Butanoyl Coenzyme A + L-Carnitine  (mitochondrion)
   Genes: Cpt2

113. Transport of 11-Octadecenoyl Carnitine into the Mitochondrial Matrix
   Coenzyme A + 11-Octadecenoyl Carnitine <-> L-Carnitine + 11-Octadecenoyl Coenzyme A  (mitochondrion)
   Genes: Cpt2

114. Transport of Octadecenoyl Coenzyme A into Mitochondrial Matrix
   Coenzyme A + Octadecenoyl Carnitine (Hypothetical, Position Of Double Bond Unknown) <-> L-Carnitine + Octadecenoyl Coenzyme A  (mitochondrion)
   Genes: Cpt2

115. Fatty Acid Beta Oxidation (C18:1->C18:1Oh), Mitochondrial
   Water + Flavin Adenine Dinucleotide Oxidized + Octadecenoyl Coenzyme A -> Flavin Adenine Dinucleotide Reduced + 3-Hydroxyoctadecenoyl Coenzyme A  (mitochondrion)
   Genes: Acadvl and Hadha

116. Transport of 3-Hydroxyoctadecenoylcoa from Mitochondria into the Cytosol
   3-Hydroxyoctadecenoyl Coenzyme A [mitochondrion] <-> 3-Hydroxyoctadecenoyl Coenzyme A [cytoplasm]
   Genes: Dbi

117. Production of 3-Hydroxyoctadecenoylcarnitinec
   L-Carnitine + 3-Hydroxyoctadecenoyl Coenzyme A <-> Coenzyme A + 3-Hydroxy-Octadecenoyl Carnitine  (cytoplasm)
   Genes: Cpt1a or Cpt1b or Cpt1c

118. Transport of 3-Hydroxy-Octadecenoyl Carnitine into Extra Cellular Space
   3-Hydroxy-Octadecenoyl Carnitine [cytoplasm] -> 3-Hydroxy-Octadecenoyl Carnitine [extracellular]

119. Beta Oxidation Fatty Acid
   5 Water + 5 Coenzyme A + 5 Nicotinamide Adenine Dinucleotide + 4 Flavin Adenine Dinucleotide Oxidized + 11-Octadecenoyl Coenzyme A -> 5 Proton + 5 Nicotinamide Adenine Dinucleotide - Reduced + 5 Acetyl Coenzyme A + 4 Flavin Adenine Dinucleotide Reduced + Octanoyl Coenzyme A (N-C8:0 Coenzyme A)  (mitochondrion)
   Genes: Acads or Acadm

120. Beta oxidation of med/long chain fatty acid
   3 Water + 3 Coenzyme A + 3 Nicotinamide Adenine Dinucleotide + 3 Flavin Adenine Dinucleotide Oxidized + Octanoyl Coenzyme A (N-C8:0 Coenzyme A) -> 3 Proton + 3 Nicotinamide Adenine Dinucleotide - Reduced + 4 Acetyl Coenzyme A + 3 Flavin Adenine Dinucleotide Reduced  (mitochondrion)
   Genes: Acads or Acadm

121. Trans-Oct-2-Enoyl Coenzyme A Reductase
   Nicotinamide Adenine Dinucleotide Phosphate + Octanoyl Coenzyme A (N-C8:0 Coenzyme A) <-> Proton + Nicotinamide Adenine Dinucleotide Phosphate - Reduced + (2E)-Octenoyl Coenzyme A  (mitochondrion)
   Genes: Pecr or Mecr

122. Acyl-CoA Oxidase
   Ubiquinone-10 + Octanoyl Coenzyme A (N-C8:0 Coenzyme A) -> Ubiquinol-10 + (2E)-Octenoyl Coenzyme A  (mitochondrion)
   Genes: Acox3 or Acox1

123. Fatty Acid Beta Oxidation (C8->C6), Mitochondrial
   Water + Coenzyme A + Nicotinamide Adenine Dinucleotide + Flavin Adenine Dinucleotide Oxidized + Octanoyl Coenzyme A (N-C8:0 Coenzyme A) -> Proton + Nicotinamide Adenine Dinucleotide - Reduced + Acetyl Coenzyme A + Flavin Adenine Dinucleotide Reduced + Hexanoyl Coenzyme A (N-C6:0Coenzyme A)  (mitochondrion)
   Genes: Acadm and Echs1 and Hadh and Acaa2

124. Trans-2-enoyl-CoA reductase (NADPH) (C6:0), EC 1.3.1.8
   Proton + Nicotinamide Adenine Dinucleotide Phosphate - Reduced + Trans-Hex-2-Enoyl Coenzyme A <-> Nicotinamide Adenine Dinucleotide Phosphate + Hexanoyl Coenzyme A (N-C6:0Coenzyme A)  (mitochondrion)
   Genes: Pecr or Mecr

125. Acyl-CoA Oxidase
   Ubiquinone-10 + Hexanoyl Coenzyme A (N-C6:0Coenzyme A) -> Ubiquinol-10 + Trans-Hex-2-Enoyl Coenzyme A  (mitochondrion)
   Genes: Acox3 or Acox1

126. Transport of Hexanoyl Coenzyme A (N-C6:0CoA) from Mitochondria into Cytosol
   Hexanoyl Coenzyme A (N-C6:0Coenzyme A) [mitochondrion] -> Hexanoyl Coenzyme A (N-C6:0Coenzyme A) [cytoplasm]
   Genes: Dbi

127. Production of Hexanoylcarnitine
   L-Carnitine + Hexanoyl Coenzyme A (N-C6:0Coenzyme A) <-> Coenzyme A + Hexanoyl Carnitine  (cytoplasm)
   Genes: Cpt1a or Cpt1b or Cpt1c

128. Medium-Chain Acyl Coenzyme A Dehydrogenase
   Flavin Adenine Dinucleotide Oxidized + Octanoyl Coenzyme A (N-C8:0 Coenzyme A) -> Flavin Adenine Dinucleotide Reduced + (2E)-Octenoyl Coenzyme A  (mitochondrion)
   Genes: Acadm or Acad9

129. Beta oxidation of long chain fatty acid
   6 Water + 6 Coenzyme A + 6 Nicotinamide Adenine Dinucleotide + 6 Flavin Adenine Dinucleotide Oxidized + Myristoyl Coenzyme A -> 6 Proton + 6 Nicotinamide Adenine Dinucleotide - Reduced + 7 Acetyl Coenzyme A + 6 Flavin Adenine Dinucleotide Reduced  (mitochondrion)
   Genes: Acads or Acadm

130. Trans-Tetradec-2-Enoyl Coenzyme A Reductase
   Nicotinamide Adenine Dinucleotide Phosphate + Myristoyl Coenzyme A <-> Proton + Nicotinamide Adenine Dinucleotide Phosphate - Reduced + (2E)-Tetradecenoyl Coenzyme A  (mitochondrion)
   Genes: Pecr or Mecr

131. Acyl-CoA Oxidase
   Ubiquinone-10 + Myristoyl Coenzyme A -> Ubiquinol-10 + (2E)-Tetradecenoyl Coenzyme A  (mitochondrion)
   Genes: Acox3 or Acox1

132. Fatty Acid Beta Oxidation (C14->C14Oh), Mitochondrial
   Water + Flavin Adenine Dinucleotide Oxidized + Myristoyl Coenzyme A -> Flavin Adenine Dinucleotide Reduced + (S)-3-Hydroxytetradecanoyl Coenzyme A  (mitochondrion)
   Genes: Acadvl and Hadha

133. Transport of (S)-3-Hydroxytetradecanoyl-CoA from mitochondria into the cytosol
   (S)-3-Hydroxytetradecanoyl Coenzyme A [mitochondrion] <-> (S)-3-Hydroxytetradecanoyl Coenzyme A [cytoplasm]
   Genes: Dbi

134. Production of 3-hydroxytetradecanoylcarnitine
   L-Carnitine + (S)-3-Hydroxytetradecanoyl Coenzyme A <-> Coenzyme A + 3-Hydroxy-Tetradecanoyl Carnitine  (cytoplasm)
   Genes: Cpt1a or Cpt1b or Cpt1c

135. Transport of 3-hydroxy-tetradecanoyl carnitine into extra cellular space
   3-Hydroxy-Tetradecanoyl Carnitine [cytoplasm] -> 3-Hydroxy-Tetradecanoyl Carnitine [extracellular]

136. Medium-Chain Acyl Coenzyme A Dehydrogenase
   Flavin Adenine Dinucleotide Oxidized + Myristoyl Coenzyme A -> Flavin Adenine Dinucleotide Reduced + (2E)-Tetradecenoyl Coenzyme A  (mitochondrion)
   Genes: Acadvl or Acadl or Acadm or Acad9

137. Beta oxidation of fatty acid
   Water + Coenzyme A + Nicotinamide Adenine Dinucleotide + Eicosa-5,8,11,14,17-All-Cis-Pentaenoyl Coenzyme A -> Proton + Nicotinamide Adenine Dinucleotide - Reduced + Acetyl Coenzyme A + Stearidonoyl Coenzyme A  (mitochondrion)
   Genes: Acadm or Acads

138. Beta oxidation of fatty acid
   5 Water + 5 Coenzyme A + 5 Nicotinamide Adenine Dinucleotide + Flavin Adenine Dinucleotide Oxidized + Stearidonoyl Coenzyme A -> 5 Proton + 5 Nicotinamide Adenine Dinucleotide - Reduced + 5 Acetyl Coenzyme A + Flavin Adenine Dinucleotide Reduced + Octanoyl Coenzyme A (N-C8:0 Coenzyme A)  (mitochondrion)
   Genes: Acadm or Acads

139. Enoyl Coenzyme A Hydratase
   8 Water + 8 Coenzyme A + 8 Nicotinamide Adenine Dinucleotide + 4 Flavin Adenine Dinucleotide Oxidized + Stearidonoyl Coenzyme A -> 8 Proton + 8 Nicotinamide Adenine Dinucleotide - Reduced + 9 Acetyl Coenzyme A + 4 Flavin Adenine Dinucleotide Reduced  (mitochondrion)
   Genes: Acaa1b or Hsd17b10 or Acadvl or Hadha or Acadl or Acadm or Echs1 or Hadhb or Hadh or Acaa2 or Acad9

140. Enoyl Coenzyme A Hydratase
   9 Water + 9 Coenzyme A + 9 Nicotinamide Adenine Dinucleotide + 4 Flavin Adenine Dinucleotide Oxidized + Eicosa-5,8,11,14,17-All-Cis-Pentaenoyl Coenzyme A -> 9 Proton + 9 Nicotinamide Adenine Dinucleotide - Reduced + 10 Acetyl Coenzyme A + 4 Flavin Adenine Dinucleotide Reduced  (mitochondrion)
   Genes: Acaa1b or Hsd17b10 or Acadvl or Hadha or Acadl or Acadm or Echs1 or Hadhb or Hadh or Acaa2 or Acad9

141. Beta oxidation of long chain fatty acid (odd chain)
   6 Water + 6 Coenzyme A + 6 Nicotinamide Adenine Dinucleotide + 6 Flavin Adenine Dinucleotide Oxidized + Pentadecanoyl Coenzyme A -> 6 Proton + 6 Nicotinamide Adenine Dinucleotide - Reduced + 6 Acetyl Coenzyme A + Propanoyl Coenzyme A + 6 Flavin Adenine Dinucleotide Reduced  (mitochondrion)
   Genes: Acads or Acadm

142. Acetyl Coenzyme A C-Acyltransferase
   Coenzyme A + 3-Oxo-(2S)-Methylisocapryloyl Coenzyme A <-> Propanoyl Coenzyme A + 4-Methyl-Pentanoyl Coenzyme A  (mitochondrion)
   Genes: Acaa2 or Hadhb or Hadha

143. RE3186M
   Flavin Adenine Dinucleotide Oxidized + 4-Methyl-Pentanoyl Coenzyme A <-> Flavin Adenine Dinucleotide Reduced + 4-Methyl-Trans-2-Pentenoyl Coenzyme A  (mitochondrion)
   Genes: Acadm or Acadl or Acadsb

144. Enoyl Coenzyme A Hydratase
   Water + 4-Methyl-Trans-2-Pentenoyl Coenzyme A <-> 3(S)-Hydroxy-4-Methyl-Pentanoyl Coenzyme A  (mitochondrion)
   Genes: Echs1 or Hadha or Ehhadh or Hadhb

145. 3-Hydroxyacyl Coenzyme A Dehydrogenase
   Nicotinamide Adenine Dinucleotide + 3(S)-Hydroxy-4-Methyl-Pentanoyl Coenzyme A <-> Proton + Nicotinamide Adenine Dinucleotide - Reduced + 3-Oxo-4-Methyl-Pentanoyl Coenzyme A  (mitochondrion)
   Genes: Hadha or Hsd17b4 or Ehhadh or Hadh or Hsd17b10 or Hadhb

146. Medium-Chain Acyl Coenzyme A Dehydrogenase
   Flavin Adenine Dinucleotide Oxidized + Pentadecanoyl Coenzyme A -> Flavin Adenine Dinucleotide Reduced + (2E)-Pentadecenoyl Coenzyme A  (mitochondrion)
   Genes: Acadvl or Acadl or Acadm or Acad9

147. Enoyl Coenzyme A Hydratase
   Water + (2E)-Pentadecenoyl Coenzyme A -> 3-Hydroxypentadecanoyl Coenzyme A  (mitochondrion)
   Genes: Hadha or Echs1

148. 3-Hydroxyacyl Coenzyme A Dehydrogenase
   Nicotinamide Adenine Dinucleotide + 3-Hydroxypentadecanoyl Coenzyme A -> Proton + Nicotinamide Adenine Dinucleotide - Reduced + 3-Oxopentadecanoyl Coenzyme A  (mitochondrion)
   Genes: Hsd17b10 or Hadha or Hadh

149. Acetyl Coenzyme A C-Acyltransferase
   Coenzyme A + 3-Oxopentadecanoyl Coenzyme A -> Acetyl Coenzyme A + Tridecanoyl Coenzyme A  (mitochondrion)
   Genes: Hadha or Hadhb or Acaa2

150. Medium-Chain Acyl Coenzyme A Dehydrogenase
   Flavin Adenine Dinucleotide Oxidized + Tridecanoyl Coenzyme A -> Flavin Adenine Dinucleotide Reduced + (2E)-Tridecenoyl Coenzyme A  (mitochondrion)
   Genes: Acadvl or Acadl or Acadm or Acad9

151. Enoyl Coenzyme A Hydratase
   Water + (2E)-Tridecenoyl Coenzyme A -> 3-Hydroxytridecanoyl Coenzyme A  (mitochondrion)
   Genes: Hadha or Echs1

152. 3-Hydroxyacyl Coenzyme A Dehydrogenase
   Nicotinamide Adenine Dinucleotide + 3-Hydroxytridecanoyl Coenzyme A -> Proton + Nicotinamide Adenine Dinucleotide - Reduced + 3-Oxotridecanoyl Coenzyme A  (mitochondrion)
   Genes: Hsd17b10 or Hadha or Hadh

153. Acetyl Coenzyme A C-Acyltransferase
   Coenzyme A + 3-Oxotridecanoyl Coenzyme A -> Acetyl Coenzyme A + Undecanoyl Coenzyme A  (mitochondrion)
   Genes: Hadha or Hadhb or Acaa2

154. Medium-Chain Acyl Coenzyme A Dehydrogenase
   Flavin Adenine Dinucleotide Oxidized + Undecanoyl Coenzyme A -> Flavin Adenine Dinucleotide Reduced + (2E)-Undecenoyl Coenzyme A  (mitochondrion)
   Genes: Acadm or Acad9

155. Enoyl Coenzyme A Hydratase
   Water + (2E)-Undecenoyl Coenzyme A -> 3-Hydroxyundecanoyl Coenzyme A  (mitochondrion)
   Genes: Hadha or Echs1

156. 3-Hydroxyacyl Coenzyme A Dehydrogenase
   Nicotinamide Adenine Dinucleotide + 3-Hydroxyundecanoyl Coenzyme A -> Proton + Nicotinamide Adenine Dinucleotide - Reduced + 3-Oxoundecanoyl Coenzyme A  (mitochondrion)
   Genes: Hsd17b10 or Hadha or Hadh

157. Acetyl Coenzyme A C-Acyltransferase
   Coenzyme A + 3-Oxoundecanoyl Coenzyme A -> Acetyl Coenzyme A + Nonanoyl Coenzyme A  (mitochondrion)
   Genes: Hadha or Hadhb or Acaa2

158. Medium-Chain Acyl Coenzyme A Dehydrogenase
   Flavin Adenine Dinucleotide Oxidized + Nonanoyl Coenzyme A -> Flavin Adenine Dinucleotide Reduced + (2E)-Nonenoyl Coenzyme A  (mitochondrion)
   Genes: Acadm or Acad9

159. Enoyl Coenzyme A Hydratase
   Water + (2E)-Nonenoyl Coenzyme A -> 3-Hydroxynonanoyl Coenzyme A  (mitochondrion)
   Genes: Hadha or Echs1